KBase model GCF_000019225.1: Propanoate metabolism
Organism: Cellvibrio japonicus Ueda107
4 reactions and 2 genes.
The model file names no subsystems; reactions are grouped by the subsystem or pathway that their identifiers have in BiGG, VMH, KEGG or MetaCyc, so a group may be only a fragment of its pathway.

1. glycerone-phosphate phosphate-lyase (methylglyoxal-forming) (rxn00748_c0), EC 4.2.3.3
   Glycerone-phosphate => Phosphate + 2-Oxopropanal  (cytosol)
   Genes: CJA_RS08580

2. ATP:propanoate adenylyltransferase (rxn00986_c0), EC 6.2.1.1, 6.2.1.17
   PPi + Propionyladenylate => ATP + Propionate  (cytosol)
   Genes: CJA_RS14285

3. Propanoate:CoA ligase (ADP-forming) (rxn00669_c0), EC 6.2.1.13
   ATP + CoA + Propionate <=> ADP + Phosphate + Propionyl-CoA  (cytosol)
   Genes: CJA_RS14285

4. Propionyladenylate:CoA propionyltransferase (rxn00675_c0), EC 6.2.1.1, 6.2.1.17
   CoA + Propionyladenylate => AMP + H+ + Propionyl-CoA  (cytosol)
   Genes: CJA_RS14285